One subsystem of 1262870.0 (lanl/friendlyNets), a genome-scale metabolic model of Dialister sp. CAG:486: 4 reactions and 3 genes.
The model file names no subsystems; reactions are grouped by the subsystem or pathway that their identifiers have in BiGG, VMH, KEGG or MetaCyc, so a group may be only a fragment of its pathway.

- H+ + H2CO3 <-> H2O + CO2 in the cytosol. carbonate hydro-lyase (carbon-dioxide-forming) (EC 4.2.1.1), encoded by CDA50083.1.
- N2 + 16 H2O + 16 ATP + 8 Reducedferredoxin -> H2 + 16 ADP + 16 Phosphate + 2 NH3 + 6 H+ + 8 Oxidizedferredoxin in the cytosol. reduced ferredoxin:dinitrogen oxidoreductase (ATP-hydrolysing) (EC 1.18.6.1), encoded by CDA47797.1 or CDA47795.1.
- Carbamate + 2 H+ -> CO2 + NH3 in the cytosol. carbamate hydro-lyase (EC 3.5.1.110, 4.2.1.104), no gene assigned.
- 6 Cytochrome c2+ + 8 H+ + Nitrite -> 6 Cytochrome c3+ + 2 H2O + NH3 in the cytosol. ammonia:ferricytochrome-c oxidoreductase (EC 1.7.2.2), no gene assigned.

Subsystem: Nitrogen metabolism